One subsystem of Klebsiella_oxytoca_Metacyc (JunGeng/Microbiota-D3), a genome-scale metabolic model of Klebsiella oxytoca: 3 reactions and 6 genes.

reaction | equation | compartment | EC | gene rule | PMID
glyoxylate carboligase | 2 glyoxylate + H+ => CO2 + tartronate semialdehyde | system | 4.1.1.47 | WP_032748342.1 | -
tartronate semialdehyde reductase | (R)-glycerate + NAD+ <=> NADH + H+ + tartronate semialdehyde | system | - | WP_047724297.1 | -
glycerate 2-kinase | ATP + (R)-glycerate => 2-phospho-D-glycerate + ADP + H+ | system | 2.7.1.165 | WP_014226599.1 or WP_032748359.1 or WP_047722884.1 or WP_047722942.1 | -

Subsystem: glycolate and glyoxylate degradation I